# Cardiolipin Biosynthesis CL(10:0/16:1(9Z)/20:0/20:1(11Z)) (SMP0004764, PW005562)

Organism: Saccharomyces cerevisiae
Category: Metabolite Pathway / Metabolic

## Summary
The biosynthesis of cardiolipin (CL) begins in the endoplasmic reticulum. Glycerone phosphate interacts with an NADPH resulting in the release of NADP and glycerol 3-phosphate. Glycerol 3-phosphate reacts with glycerol-3-phosphate O-acyltransferase resulting in the release of 1-acyl-sn-glycerol 3-phosphate (lysophosphatidic acid or LysoPA). The resulting compound reacts with an acyl-CoA via lysophosphatidate acyltransferase, resulting in the release of a phosphatidic acid (PA or 1,2-diacyl-sn-glycerol 3-phosphate). Phosphatidic acid is transported to the mitochondrial outer membrane. Once in, it gets transported into the mitochondrial inner membrane. The phosphatidic acid reacts with cytidine triphosphate through a phosphatidate cytidyltransferase resulting in the release of a CDP-diacylglycerol (CDP-DG). The resulting compound reacts with a glycerol 3-phosphate through a CDP-diacylglycerol-glycerol-3-phosphate 3-phosphatidyltransferase resulting in the release of cytidine monophosphate and phosphatidylglycerophosphate (PGP). PGP reacts with phosphatidylglycerophosphatase GEP4 resulting in the release of phosphatidylglycerol (PG). PG reacts with a CDP-DG through a cardiolipin synthase resulting in the release of CL and cytidine monophosphate. Cardiolipin remodelling begins with the removal of an acyl chain to form 1-monolysocardiolipin (1-MLCL) via the lipase Cld1p. This is followed by the enzyme Taz1p transferring an acyl chain from a phospholipid (e.g. phosphatidylcholine) to reform cardiolipin.

## Reactions
1. Hydrogen Ion + Glycerone phosphate + NADPH => NADP + Glycerol 3-phosphate
2. (2E)-Hexadecenoyl-CoA + Glycerol 3-phosphate => Coenzyme A + 1-palmitoylglycerol 3-phosphate; catalyst: Glycerol-3-phosphate O-acyltransferase (GPT2, SCT1)
3. Palmityl-CoA + 1-palmitoylglycerol 3-phosphate => Coenzyme A + PA(10:0/16:1(9Z)); catalyst: oleoyl-CoA: lysophosphatidate acyltransferase (LOA1, ALE1, TGL4, SLC1, TGL5)
4. Transport: PA(10:0/16:1(9Z)) [Mitochondrial Outer Membrane] => PA(10:0/16:1(9Z)) [Inner Membrane]; transporter: Ups1/Mdm35p heterodimer (UPS1, MDM35)
5. Transport: PA(10:0/16:1(9Z)) [Endoplasmic Reticulum] => PA(10:0/16:1(9Z)) [Mitochondrial Outer Membrane]; transporter: ERMES COMPLEX (MMM1, MDM12, MDM10, MDM34)
6. PA(10:0/16:1(9Z)) + Cytidine triphosphate + Hydrogen Ion => CDP-DG(10:0/16:1(9Z)) + Pyrophosphate; catalyst: Phosphatidate cytidylyltransferase (CDS1, TAM41); EC 2.7.7.41
7. CDP-DG(10:0/16:1(9Z)) + Glycerol 3-phosphate => Cytidine monophosphate + PGP(16:0/16:0) + Hydrogen Ion; catalyst: CDP-diacylglycerol--glycerol-3-phosphate 3-phosphatidyltransferase (PGS1); EC 2.7.8.5
8. Water + PGP(16:0/16:0) => PG(16:0/16:0) + Phosphate; catalyst: Phosphatidylglycerophosphatase GEP4, mitochondrial (GEP4); EC 3.1.3.27
9. CDP-DG(20:0/20:1(11Z)) + PG(16:0/16:0) => Cytidine monophosphate + Hydrogen Ion + CL(10:0/16:1(9Z)/20:0/20:1(11Z)); catalyst: Cardiolipin synthase (CMP-forming) (CRD1); EC 2.7.8.41
10. CL(10:0/16:1(9Z)/20:0/20:1(11Z)) => CL(10:0/16:1(9Z)/20:0/20:1(11Z)) (the change is not specified)
11. CL(10:0/16:1(9Z)/20:0/20:1(11Z)) => 1-MLCL(0:0/10:0/16:1(9Z)/20:0); catalyst: lipase Cldp1 (CENPK1137D_3078)
12. 1-MLCL(0:0/10:0/16:1(9Z)/20:0) => 2-MLCL(10:0/16:1(9Z)/20:0/0:0)
13. 2-MLCL(10:0/16:1(9Z)/20:0/0:0) => 2-MLCL(10:0/16:1(9Z)/20:0/0:0) (the change is not specified)
14. 2-MLCL(10:0/16:1(9Z)/20:0/0:0) => CL(10:0/16:1(9Z)/20:0/20:1(11Z)); catalyst: transacylase Taz1p (CENPK1137D_1833)

## Proteins
Glycerol-3-phosphate O-acyltransferase 2 (GPT2, P36148); Glycerol-3-phosphate O-acyltransferase 1 (SCT1, P32784); acyl-CoA:lyso-phospholipid acyltransferase (ALE1, Q08548); Probable 1-acyl-sn-glycerol-3-phosphate acyltransferase (SLC1, P33333); Lipase 4 (TGL4, P36165); Lysophosphatidic acid:oleoyl-CoA acyltransferase 1 (LOA1, Q06508); Lipase 5 (TGL5, Q12043); CDP-diacylglycerol--glycerol-3-phosphate 3-phosphatidyltransferase (PGS1, P25578); Phosphatidate cytidylyltransferase, mitochondrial (TAM41, P53230); Phosphatidylglycerophosphatase GEP4, mitochondrial (GEP4, P38812); Protein UPS1, mitochondrial (UPS1, Q05776); Mitochondrial distribution and morphology protein 34 (MDM34, P53083); Phosphatidate cytidylyltransferase (CDS1, P38221); Mitochondrial distribution and morphology protein 35 (MDM35, O60200); Maintenance of mitochondrial morphology protein 1 (MMM1, P41800); Mitochondrial distribution and morphology protein 10 (MDM10, P18409); Mitochondrial distribution and morphology protein 12 (MDM12, Q92328); Cardiolipin synthase (CMP-forming) (CRD1, Q07560); lipase Cldp1 (CENPK1137D_3078, N1P9W4); transacylase Taz1p (CENPK1137D_1833, N1NWI7)

## Metabolites
(2E)-Hexadecenoyl-CoA; 1-MLCL(0:0/10:0/16:1(9Z)/20:0); 1-palmitoylglycerol 3-phosphate; 2-MLCL(10:0/16:1(9Z)/20:0/0:0); CDP-DG(10:0/16:1(9Z)); CDP-DG(20:0/20:1(11Z)); CL(10:0/16:1(9Z)/20:0/20:1(11Z)); Coenzyme A; Cytidine monophosphate; Cytidine triphosphate; Glycerol 3-phosphate; Glycerone phosphate; Hydrogen Ion; NADP; NADPH; PA(10:0/16:1(9Z)); PG(16:0/16:0); PGP(16:0/16:0); Palmityl-CoA; Phosphate; Pyrophosphate; Water

## References
PMID 8196651, PMID 7961476, PMID 15210723, PMID 7476212, PMID 8789261, PMID 9169874, PMID 11544256, PMID 8196765, PMID 24374639, PMID 7608137, PMID 1332308, PMID 8972579, PMID 8203164